NtL1_transposed_filled_constrained (YahyaFarooqi/AntiGEM): genome-scale metabolic model of Bacillus subtilis subsp. subtilis str. 168
File NtL1_transposed_filled_constrained.xml in the GitHub repository YahyaFarooqi/AntiGEM.

The model has 352 reactions, 358 metabolites and 347 genes. Metabolites by compartment: cytosol 335, extracellular space 23.
The model file names no subsystems; reactions are grouped by the subsystem or pathway that their identifiers have in BiGG, VMH, KEGG or MetaCyc, so a group may be only a fragment of its pathway.

Subsystems (reactions, genes):
- Nucleotide Salvage Pathway: 29, 19
- Lipids: 28, 21
- Cofactor and Prosthetic Group Biosynthesis: 24, 24
- Membrane Lipid Metabolism: 17, 10
- Cell Envelope Biosynthesis: 17, 18
- Exchange and demand reactions: 16, 0
- Purine and Pyrimidine Biosynthesis: 16, 15
- Valine, leucine, and isoleucine metabolism: 14, 13
- Transport: 13, 19
- Amino acids and related molecules: 12, 12
- Tyrosine, Tryptophan, and Phenylalanine Metabolism: 12, 13
- Glycolysis / Gluconeogenesis: 10, 14
- Arginine and proline metabolism: 10, 15
- Transport, extracellular: 9, 6
- Threonine and Lysine Metabolism: 9, 11
- Cell wall: 9, 13
- Folate Metabolism: 8, 10
- Methionine Metabolism: 7, 6
- Fatty acid synthesis: 7, 9
- Histidine metabolism: 6, 6
- Fatty Acid Degradation: 5, 9
- Citric Acid Cycle: 5, 10
- Alternate Carbon Metabolism: 5, 4
- Pentose phosphate pathway: 5, 4
- Alanine and Aspartate Metabolism: 4, 6
- Glycine and Serine Metabolism: 4, 4
- Nucleotides and nucleic acids: 4, 6
- Membrane bioenergetics: 3, 10
- Anaplerotic Reactions: 3, 3
- Valine, leucine and isoleucine degradation: 3, 4
- Pyruvate metabolism: 2, 2
- Coenzymes and prosthetic groups: 2, 2
- Biomass and maintenance functions: 2, 0
- Oxidative Phosphorylation: 2, 12
- Nucleotide Metabolism: 2, 2
- Purine metabolism: 2, 2
- Terpenoid backbone biosynthesis: 2, 0
- Teichoic acid biosynthesis: 2, 3
- Glutamate metabolism: 2, 3
- Glyoxylate and dicarboxylate metabolism: 2, 4
- Ubiquinone and other terpenoid-quinone biosynthesis: 1, 1
- Methane metabolism: 1, 4
- Fructose and mannose metabolism: 1, 2
- Carbohydrate Metabolism: 1, 1
- Sulfur metabolism: 1, 1
- Alternate Carbon, Butanediol Metabolism: 1, 7
- Purine metabolism (De novo): 1, 2
- Glycerolipid metabolism: 1, 2
- ROS Detoxification: 1, 3
- Cholesterol metabolism: 1, 0
- Folate biosynthesis: 1, 1
- Butanoate metabolism: 1, 0
- Glycerophospholipid metabolism: 1, 1
- Pyrimidine metabolism: 1, 1
- Nucleotides: 1, 1
- Carbohydrates and related molecules: 1, 3
- Phosphate and sulfur: 1, 2
- Aminosugars metabolism: 1, 2

Biomass reaction B subtilis biomass  demand: 0.000367 10-Formyltetrahydrofolate + 0.266902 L-Alanine + 0.00467 AMP + 0.193021 L-Arginine + 0.147987 L-Asparagine + 0.148014 L-Aspartate + 105.053 ATP + 0.003205 Calcium + 5e-06 Cardiolipin B subtilis + 0.000251 CDP + 0.001042 CMP + 0.038902 CTP + 0.05699 L-Cysteine + 0.00011 Diglucosyl 1 2 diacylglycerol + 0.022982 DATP + 0.01738 DCTP + 0.017398 DGTP + 0.022899 DTTP + 0.00345 Iron (Fe3+) + 0.00018 GDP + 0.260335 L-Glutamine + 0.260378 L-Glutamate + 0.408288 Glycine + 0.000503 GMP + 0.003624 Glycerol teichoic acid n45 unlinked unsubstituted + 0.002347 Glycerol teichoic acid n45 unlinked D ala substituted + 0.001819 Glycerol teichoic acid n45 unlinked glucose substituted + 0.062667 GTP + 105 H2O + 0.081739 L-Histidine + 0.269905 L-Isoleucine + 0.706312 Potassium + 0.346445 L-Leucine + 7e-06 Lipoteichoic acid n24 linked glucose substituted + 6e-06 Lipoteichoic acid n24 linked N acetyl D glucosamine + 1.8e-05 Lipoteichoic acid n24 linked D alanine substituted + 1.5e-05 Lipoteichoic acid n24 linked unsubstituted + 0.323093 L-Lysine + 2.2e-05 Lysylphophatidylglycerol + 8.6e-05 Monoglucosyl 1 2 diacylglycerol + 0.113326 L-Methionine + 0.101714 Magnesium + 0.000266 Menaquinol 7 + 0.016164 Nicotinamide adenine dinucleotide + 0.000934 Nicotinamide adenine dinucleotide phosphate + 0.000216 Nicotinamide adenine dinucleotide phosphate - reduced + 0.101817 Peptidoglycan subunit of Bacillus subtilis + 0.000176 Phosphatidylglycerol B subtils + 0.175939 L-Phenylalanine + 0.000918 Diphosphate + 0.160642 L-Proline + 0.00056 Phosphatidylethanolamine B subtilis + 0.216213 L-Serine + 6.6e-05 Triglucosyl 1 2 diacylglycerol + 0.003112 Minor teichoic acid acetylgalactosamine glucose phosphate n30 + 0.186317 L-Threonine + 0.054336 L-Tryptophan + 0.110824 L-Tyrosine + 0.041501 UTP + 0.306734 L-Valine => 104.997 ADP + 105 H+ + 104.986 Phosphate